Organism: Homo sapiens
Category: Metabolic

Description:
A triglyceride (TG, triacylglycerol, TAG, or triacylglyceride) is an ester derived from glycerol and three fatty acids. Triglycerides are the main constituents of body fat in humans and other animals, as well as vegetable fat. They are also present in the blood to enable the bidirectional transference of adipose fat and blood glucose from the liver, and are a major component of human skin oils. (Wikipedia) De novo biosynthesis of triglycerides is also known as the phosphatidic acid pathway, and it is mainly associated with the liver and adipose tissue. All membrane-localized enzymes are coloured dark green in the image. First, dihydroxyacetone phosphate (or glycerone phosphate) from glycolysis is used by the cytosolic enzyme glycerol-3-phosphate dehydrogenase [NAD(+)] to synthesize sn-glycerol 3-phosphate. Second, the mitochondrial outer membrane enzyme glycerol-3-phosphate acyltransferase esterifies an acyl-group to the sn-1 position of sn-glycerol 3-phosphate to form 1-acyl-sn-glycerol 3-phosphate (lysophosphatidic acid or LPA). The next three steps are localized to the endoplasmic reticulum membrane. The enzyme 1-acyl-sn-glycerol-3-phosphate acyltransferase converts LPA into phosphatidic acid (1,2-diacyl-sn-glycerol 3-phosphate) by esterifying an acyl-group to the sn-2 position of the glycerol backbone. Next, magnesium-dependent phosphatidate phosphatase catalyzes the conversion of phosphatidic acid into diacylglycerol. Last, the enzyme diacylglycerol O-acyltransferase synthesizes triacylglycerol from diacylglycerol and a fatty acyl-CoA.

Proteins:
Glycerol-3-phosphate acyltransferase 1, mitochondrial (GPAM, Q9HCL2); Glycerol-3-phosphate dehydrogenase [NAD(+)], cytoplasmic (GPD1, P21695); 1-acyl-sn-glycerol-3-phosphate acyltransferase alpha (AGPAT1, Q99943); Diacylglycerol O-acyltransferase 1 (DGAT1, O75907); Phosphatidate phosphatase LPIN1 (LPIN1, Q14693)

Metabolites:
Coenzyme A; DG(14:0/16:0/0:0); Dihydroxyacetone phosphate; Docosahexaenoyl-CoA; Glycerol 3-phosphate; Hydrogen Ion; LPA(14:0/0:0); NAD; NADH; PA(14:0/16:0); Palmityl-CoA; Phosphate; TG(14:0/16:0/22:6(4Z,7Z,10Z,13Z,16Z,19Z)); Tetradecanoyl-CoA; Water

Reactions:
1. NADH + Dihydroxyacetone phosphate + Hydrogen Ion => NAD + Glycerol 3-phosphate; catalysed by Glycerol-3-phosphate dehydrogenase [NAD(+)], cytoplasmic (GPD1)
2. Tetradecanoyl-CoA + Glycerol 3-phosphate => Coenzyme A + LPA(14:0/0:0); catalysed by Glycerol-3-phosphate acyltransferase 1, mitochondrial (GPAM)
3. Palmityl-CoA + LPA(14:0/0:0) => Coenzyme A + PA(14:0/16:0); catalysed by 1-acyl-sn-glycerol-3-phosphate acyltransferase alpha (AGPAT1)
4. Water + PA(14:0/16:0) => DG(14:0/16:0/0:0) + Phosphate; catalysed by Phosphatidate phosphatase LPIN1 (LPIN1)
5. Docosahexaenoyl-CoA + DG(14:0/16:0/0:0) => Coenzyme A + TG(14:0/16:0/22:6(4Z,7Z,10Z,13Z,16Z,19Z)); catalysed by Diacylglycerol O-acyltransferase 1 (DGAT1)

Linked pathways:
Glycolysis via Dihydroxyacetone phosphate

References:
PMID 18238778, PMID 21873652, PMID 16214399, PMID 8944226, PMID 24549054, PMID 7772607, PMID 14702039, PMID 17974005

Pathway: De Novo Triacylglycerol Biosynthesis TG(14:0/16:0/22:6(4Z,7Z,10Z,13Z,16Z,19Z)) (SMP0016274, PW017149)